One subsystem of ModelinRefCondition_5mta (SystemsBioinformatics/cbmpy), a genome-scale metabolic model of an organism or community that the file does not name: 14 reactions.
The model file names no subsystems; reactions are grouped by the subsystem or pathway that their identifiers have in BiGG, VMH, KEGG or MetaCyc, so a group may be only a fragment of its pathway.

1. 3-isopropylmalate dehydrogenase reversible, EC 1.1.1.85
   NAD+ + 3-Carboxy-2-hydroxy-4-methylpentanoate -> H+ + NADH + 3-Carboxy-4-methyl-2-oxopentanoate  (cytosol)

2. 2-Oxo-4-methyl-3-carboxypentanoate decarboxylation, EC 1.1.1.85
   H+ + 3-Carboxy-4-methyl-2-oxopentanoate -> CO2 + 4-Methyl-2-oxopentanoate  (cytosol)

3. leucine transaminase (irreversible), EC 2.6.1.42, 2.6.1.6, 2.6.1.67
   L-Glutamate + 4-Methyl-2-oxopentanoate -> 2-Oxoglutarate + L-Leucine  (cytosol)

4. valine transaminase, EC 2.6.1.42, 2.6.1.6
   2-Oxoglutarate + L-Valine <-> L-Glutamate + 3-Methyl-2-oxobutanoate  (cytosol)

5. 2-isopropylmalate synthase, EC 2.3.3.13
   H2O + Acetyl-CoA + 3-Methyl-2-oxobutanoate -> H+ + CoA + 3-Carboxy-3-hydroxy-4-methylpentanoate  (cytosol)

6. 2-isopropylmalate hydratase, EC 4.2.1.33
   H2O + 2-Isopropylmaleate <-> 3-Carboxy-3-hydroxy-4-methylpentanoate  (cytosol)

7. leucine transaminase, EC 2.6.1.42, 2.6.1.6, 2.6.1.67
   2-Oxoglutarate + L-Leucine <-> L-Glutamate + 4-Methyl-2-oxopentanoate  (cytosol)

8. isoleucine transaminase, EC 2.6.1.42
   2-Oxoglutarate + L-Isoleucine <-> L-Glutamate + (S)-3-Methyl-2-oxopentanoate  (cytosol)

9. Dihydroxy-acid dehydratase (2,3-dihydroxy-3-methylpentanoate), EC 4.2.1.9
   (R)-2,3-Dihydroxy-3-methylpentanoate -> H2O + (S)-3-Methyl-2-oxopentanoate  (cytosol)

10. acetolactate synthase, EC 2.2.1.6
   H+ + 2 Pyruvate -> CO2 + (S)-2-Acetolactate  (cytosol)

11. L-threonine deaminase, EC 4.3.1.19
   L-Threonine -> Ammonium + 2-Oxobutanoate  (cytosol)

12. 2-aceto-2-hydroxybutanoate synthase, EC 2.2.1.6
   H+ + Pyruvate + 2-Oxobutanoate -> CO2 + (S)-2-Aceto-2-hydroxybutanoate  (cytosol)

13. 3-isopropylmalate dehydratase, EC 4.2.1.33
   3-Carboxy-2-hydroxy-4-methylpentanoate <-> H2O + 2-Isopropylmaleate  (cytosol)

14. dihydroxy-acid dehydratase (2,3-dihydroxy-3-methylbutanoate), EC 4.2.1.9
   (R)-2,3-Dihydroxy-3-methylbutanoate -> H2O + 3-Methyl-2-oxobutanoate  (cytosol)

Subsystem: Valine, leucine, and isoleucine metabolism